SRR9220737.asm1 (Gibbons-Lab/2021_microbiome_course_data): Lysine metabolism
Organism: an organism or community that the file does not name
5 reactions and 3 genes.
The model file names no subsystems; reactions are grouped by the subsystem or pathway that their identifiers have in BiGG, VMH, KEGG or MetaCyc, so a group may be only a fragment of its pathway.

1. L-aminoadipate-semialdehyde dehydrogenase (NADH) (AASAD3), EC 1.2.1.31
   L 2 Aminoadipate 6 semialdehyde + H2O + Nicotinamide adenine dinucleotide -> L 2 Aminoadipate + 2 H+ + Nicotinamide adenine dinucleotide - reduced  (cytosol)

2. 2 aminoadipate transaminase (AATA), EC 2.6.1.39
   2 Oxoadipate + L-Glutamate <-> L 2 Aminoadipate + 2-Oxoglutarate  (cytosol)
   Genes: k141_12_9 or k141_33_418

3. Glutaryl-CoA synthetase (GLCOAS), EC 6.2.1.6
   ATP + Coenzyme A + Glutarate -> ADP + Glutaryl-CoA mitochondria + Phosphate  (cytosol)
   Genes: k141_33_450

4. Glutaryl CoAdihydrolipoamide S succinyltransferase (GLCOASYNT), EC 2.3.1.61
   S-Glutaryldihydrolipoamide + Coenzyme A <-> Dihydrolipoamide + Glutaryl-CoA mitochondria  (cytosol)

5. 2 Oxoadipatelipoamde 2 oxidoreductase decarboxylating and acceptor succinylating (OXOADLR), EC 1.2.4.2
   2 Oxoadipate + H+ + Lipoamide -> S-Glutaryldihydrolipoamide + CO2  (cytosol)